AGORA2 Escherichia coli DEC11E, a genome-scale metabolic model of Escherichia coli DEC11E: subsystems with one or two reactions

Zeatin biosynthesis
- ATP + Dimethylallyl diphosphate + H+ <=> Isopentenyladenosine-5-triphosphate + Diphosphate in the cytosol. 2-Isopentenyl-diphosphate:ATP delta2-isopentenyltransferase, encoded by WP_000764733.1 or BD12_RS06800.
- ADP + Dimethylallyl diphosphate + H+ <=> Isopnetenyladenosine-5-diphosphate + Diphosphate in the cytosol. 2-Isopentenyl-diphosphate:ADP delta2-isopentenyltransferase, encoded by BD12_RS06800 or WP_000764733.1.

Toluene degradation
- (Hydroxymethylphenyl)succinyl-CoA + NAD+ <=> Benzoylsuccinyl-CoA + H+ + NADH in the cytosol. (3S)-3-Hydroxyacyl-CoA:NAD+ oxidoreductase, encoded by BD12_RS11205.
- 4-Methylmuconolactone <=> 3-Methylmuconolactone in the cytosol. 4-Carboxymethyl-4-methylbut-2-en-1,4-olide methylmutase, encoded by WP_001295318.1.

Carbon fixation pathways in prokaryotes
- 3-hydroxypropanoyl-CoA(4-) <=> H2O + acryloyl-CoA(4-) in the cytosol. 3-Hydroxypropionyl-CoA hydro-lyase, encoded by BD12_RS11205 or (BD12_RS14280 or WP_001069467.1).

Glycine, serine and threonine metabolism
- 2-Aminobut-2-enoate + H2O <=> 2-Oxobutanoate + Ammonium in the cytosol. 2-Aminobut-2-enoate aminohydrolase (spontaneous), encoded by BD12_RS13740.

Ether lipid metabolism
- Acyl coenzyme A + 1-Alkenylglycerophosphocholine <=> Choline plasmalogen + CoA + H+ in the cytosol. Acyl-CoA:1-O-alk-1-enyl-glycero-3-phosphocholine 2-O-acyltransferase, encoded by WP_001213840.1.

Atrazine degradation
- Biuret + H2O <=> Allophanate + Ammonium in the cytosol. biuret amidohydrolase, encoded by WP_000114984.1 or BD12_RS06200.
- Biuret + H2O + H+ <=> CO2 + Ammonium + Urea in the cytosol. Biuret amidohydrolase, encoded by BD12_RS06200 or WP_000114984.1.

Transport, extracellular
- Benzamide [extracellular space] <=> Benzamide [periplasm]. Benzamide diffusion extracellular to periplasm, no gene assigned.

C5-branched dibasic acid metabolism
- (3S)-Citryl-CoA <=> Acetyl-CoA + H+ + Oxaloacetate in the cytosol. (3S)-citryl-CoA oxaloacetate-lyase (acetyl-CoA-forming), encoded by BD12_RS17805 or WP_000478706.1.

Oxidative phosphorylation
- 2 Ferrocytochrome C + Hydrogen peroxide + 2 H+ => 2 Ferricytochrome c + 2 H2O in the cytosol. Cytochrome c peroxidase (EC 1.11.1.5), encoded by WP_000784821.1.
- H2O + Diphosphate => H+ + 2 phosphate in the cytosol. Inorganic Diphosphatase (EC 3.6.1.1), encoded by WP_000055072.1 or BD12_RS01585.

Steroid metabolism
- 25(S)-trihydroxycoprostanoyl-CoA + NAD+ <=> 3a,7a-Dihydroxy-5b-24-oxocholestanoyl-CoA + H+ + NADH in the cytosol. 3alpha,7alpha,24-trihydroxy-5beta-cholestanoyl-CoA oxidoreductase (NAD), encoded by BD12_RS11205.
- 11-deoxycorticosterone <=> 20-Hydroxy-3-oxopregn-4-en-21-al in the cytosol. 11-Deoxycorticosterone ketol-isomerase, encoded by WP_000724173.1 or BD12_RS08980.

Biosynthesis of siderophore group nonribosomal peptides
- H2O + Isochorismate => 2,3-Dihydro-2,3-dihydroxybenzoate + Pyruvate in the cytosol. isochorismatase (EC 3.3.2.1), encoded by BD12_RS20295.
- 2,3-Dihydro-2,3-dihydroxybenzoate + NAD+ <=> 2,3-Dihydroxybenzoate + H+ + NADH in the cytosol. 2,3-dihydro-2,3-dihydroxybenzoate dehydrogenase (EC 1.3.1.28), encoded by BD12_RS20290.

Nicotine degradation
- 2,3-Dimethylmalate <=> Propionate + Pyruvate in the cytosol. 2,3-Dimethylmalate pyruvate-lyase, encoded by WP_000639999.1.

Primary amine metabolism
- FAD + H2O + trimethylamine => FADH2 + H+ + Trimethylamine N-oxide in the cytosol. NADH:trimethylamine-N-oxide oxidoreductase, irreversible, encoded by BD12_RS14185 or BD12_RS18265.
- 2 H+ + NADH + Trimethylamine N-oxide => H2O + NAD+ + trimethylamine in the cytosol. NADH:trimethylamine-N-oxide oxidorductase, irreversible, encoded by BD12_RS14185 or BD12_RS18265.

Diterpenoid biosynthesis
- 2-Oxoglutarate + Gibberellin A9 + O2 <=> CO2 + Gibberellin A4 + Succinate in the cytosol. (Gibberellin-9),2-oxoglutarate:oxygen oxidoreductase (3beta-hydroxylating), encoded by WP_000004049.1.
- 2-Oxoglutarate + Gibberellin 20 + O2 => CO2 + Gibberellin 1 + Succinate in the cytosol. (Gibberellin-20),2-oxoglutarate:oxygen oxidoreductase (3beta-hydroxylating), encoded by WP_000004049.1.

Heparan sulfate degradation
- H2O + Lactulose => D-Fructose + D-Galactose in the cytosol. B-galactosidase (Lactulose), encoded by 868190.3.387_12.peg.

tRNA Charging
- L-Glutamyl-tRNA(Glu) + H+ + NADPH => L-Glutamate 1-semialdehyde + NADP+ + tRNA (Glu) in the cytosol. glutamyl-tRNA reductase (EC 1.2.1.70), encoded by WP_000173200.1 or BD12_RS17210.
- ATP + L-glutamate + tRNA (Glu) => AMP + L-Glutamyl-tRNA(Glu) + Diphosphate in the cytosol. Glutamyl-tRNA synthetase (EC 6.1.1.17), encoded by BD12_RS10990.

Glycosphingolipid metabolism
- gibberellin A1(1-) + H2O => GA2 + D-Galactose in the cytosol. Beta-Galactosidase (EC 3.2.1.23), encoded by BD12_RS21645.

Arachidonic acid metabolism
- 5(S)-HPETE(1-) + 2 Reduced glutathione => 5(S)-HETE + Oxidized glutathione + H2O in the cytosol. Glutathione Peroxidase (EC 1.11.1.9), encoded by WP_001154187.1 or BD12_RS14945.

Bile acid synthesis
- 3a,7a-Dihydroxy-5b-24-oxocholestanoyl-CoA + CoA => chenodeoxycholoyl coenzyme a + Propanoyl-CoA in the cytosol. Propanoyl Coenzyme A C-Acyltransferase cytosolic, encoded by BD12_RS21655 or WP_001342766.1.
- NAD+ + 5beta-cholestane-3alpha,7alpha,26-triol <=> H+ + NADH + 3alpha,7alpha-dihydroxy-5beta-cholestan-26-al in the cytosol. Alcohol Dehydrogenase Bile Acid Biosynthesis, encoded by BD12_RS01405 or BD12_RS20810 or WP_032163654.1 or BD12_RS04690 or WP_000737339.1 or BD12_RS17070 or BD12_RS21725.

Taurine and hypotaurine metabolism
- L-cysteate(1-) + H+ => CO2 + Taurine in the cytosol. 3-Sulfoalanine Carboxy-Lyase (EC 4.1.1.15, 4.1.1.29), encoded by WP_001295380.1 or WP_000978651.1.
- L-arginine + Taurine <=> Ornithine + Taurocyamine in the cytosol. L-arginine:taurine amidinotransferase, encoded by BD12_RS19110 or BD12_RS23250 or BD12_RS03080 or BD12_RS10715.

Histone phosphorylation
- Protein serine <=> [Protein]-D-serine in the cytosol. [Protein]-L-serine epimerase, encoded by WP_000201827.1 or BD12_RS02970.
- ATP + Protein histidine => ADP + H+ + Protein N-pros-phosphohistidine in the cytosol. ATP:protein-L-histidine N(pi)-phosphotransferase, encoded by WP_000095707.1 or BD12_RS07110 or BD12_RS11420.

Limonene and pinene degradation
- cis-2-Methyl-5-isopropylhexa-2,5-dienal + H2O + NAD+ <=> cis-2-Methyl-5-isopropylhexa-2,5-dienoic acid + 2 H+ + NADH in the cytosol. cis-2-Methyl-5-isopropylhexa-2,5-dienal dehydrogenase, encoded by WP_000799956.1 or BD12_RS05540 or WP_001289165.1.
- H2O + NAD+ + trans-2-Methyl-5-isopropylhexa-2,5-dienal <=> 2 H+ + NADH + trans-2-Methyl-5-isopropylhexa-2,5-dienoic acid in the cytosol. trans-2-Methyl-5-isopropylhexa-2,5-dienal dehydrogenase, encoded by WP_001289165.1 or WP_000799956.1 or BD12_RS05540.

Naphthalene degradation
- 2-Methylnaphthalene + Fumarate => Naphthyl-2-methyl-succinic acid in the cytosol. Spore photoproduct lyase (EC 4.1.99.-), encoded by WP_001076997.1.
- Naphthyl-2-methyl-succinic acid + Succinyl-CoA <=> Naphthyl-2-methyl-succinyl-CoA + Succinate in the cytosol. Acetyl-CoA:acetoacetyl-CoA transferase, alpha subunit (EC 2.8.3.8) (EC 2.8.3.-), encoded by BD12_RS15035 and BD12_RS15035.

D-Arginine and D-ornithine metabolism
- Ornithine <=> D-ornithinium(1+) in the cytosol. Ornithine racemase, encoded by BD12_RS11205.

Cyanoamino acid metabolism
- (Z)-Phenylacetaldehyde oxime <=> Benzyl cyanide + H2O in the cytosol. (Z)-phenylacetaldehyde-oxime hydro-lyase, encoded by BD12_RS02500 or WP_001147310.1 or WP_000197840.1 or BD12_RS17305.

CoA catabolism
- H2O + pantetheine => cysteaminium + (R)-Pantothenate in the cytosol. (R)-Pantetheine Amidohydrolase (EC 3.5.1.92), encoded by BD12_RS14790 or WP_000368492.1.
- N-[(R)-pantothenoyl]-L-cysteinate + ATP <=> N-((R)-4-Phosphopantothenoyl)-L-cysteine + ADP + H+ in the cytosol. ATP:Pantothenate 4-Phosphotransferase (EC 2.7.1.33), encoded by BD12_RS02920.

Lipoate metabolism
- ATP + Lipoate <=> lipoyl-AMP(1-) + Diphosphate in the cytosol. RE1944 (EC 2.3.1.65), encoded by BD12_RS23365 or BD12_RS23370.

Carbon fixation in photosynthetic organisms
- H2O + Sedoheptulose 1,7-bisphosphate => phosphate + Sedoheptulose 7-phosphate in the cytosol. Sedoheptulose 1,7-bisphosphate 1-phosphohydrolase, encoded by BD12_RS12835.

Selenoamino acid metabolism
- ATP + H2O + Selenide => AMP + phosphate + Selenophosphate in the cytosol. Selenophosphate Synthase (EC 2.7.9.3), encoded by BD12_RS14695 or (WP_000371928.1 or WP_001299203.1).

ROS detoxification
- 2 H+ + 2 superoxide => Hydrogen peroxide + O2 in the cytosol. Superoxide Dismutase (EC 1.15.1.1), encoded by BD12_RS03475 or (WP_000007283.1 or BD12_RS15220) or BD12_RS15260 or WP_001297064.1 or WP_001296937.1.
- 2 Hydrogen peroxide => 2 H2O + O2 in the cytosol. Hydrogen-Peroxide:Hydrogen-Peroxide Oxidoreductase Ec:1.11.1.6, encoded by (BD12_RS14850 or BD12_RS03100) or (BD12_RS03100 or BD12_RS14850).